AGORA2 Dorea nov ERR2230118: Folate metabolism
Organism: Dorea nov ERR2230118
20 reactions and 13 genes.

1. alkaline phosphatase (Dihydroneopterin), EC 3.1.3.1
   7,8-dihydroneopterin 3-triphosphate(4-) + 3 H2O -> Dihydroneopterin + 2 H+ + 3 phosphate  (cytosol)
   Genes: ERR2230118.contigs.RAST.CDS.485
   MetaNetX MNXR603

2. Meso-diaminopimelate D-dehydrogenase, EC 1.4.1.16
   meso-2,6-Diaminoheptanedioate + H2O + NADP+ <-> H+ + L-2-Amino-6-oxopimelate + NADPH + Ammonium  (cytosol)
   Genes: ERR2230118.contigs.RAST.CDS.1820
   MetaNetX MNXR93769

3. dihydropteroate synthase, EC 2.5.1.15
   2-Amino-4-hydroxy-6-hydroxymethyl-7,8-dihydropteridine + 4-Aminobenzoate -> Dihydropteroate + H2O  (cytosol)
   Genes: ERR2230118.contigs.RAST.CDS.484
   MetaNetX MNXR1587

4. dihydrofolate synthase, EC 6.3.2.12
   ATP + Dihydropteroate + L-glutamate -> ADP + 7,8-Dihydrofolate + H+ + phosphate  (cytosol)
   Genes: (ERR2230118.contigs.RAST.CDS.487 or ERR2230118.contigs.RAST.CDS.2258) and (ERR2230118.contigs.RAST.CDS.2258 or ERR2230118.contigs.RAST.CDS.487)
   MetaNetX MNXR32670

5. dihydrofolate reductase, EC 1.5.1.3
   7,8-Dihydrofolate + NADP+ <-> Folate + NADPH  (cytosol)
   Genes: ERR2230118.contigs.RAST.CDS.1266
   MetaNetX MNXR2269

6. Dihydrofolate Reductase, EC 1.5.1.3
   7,8-Dihydrofolate + H+ + NADPH <-> NADP+ + 5,6,7,8-Tetrahydrofolate  (cytosol)
   Genes: ERR2230118.contigs.RAST.CDS.1266
   Rhea 15012; KEGG R00939; MetaNetX MNXR97401

7. TetrahydrofolateL-glutamate gamma-ligase (ADP-forming), EC 6.3.2.17
   ATP + L-glutamate + 5,6,7,8-Tetrahydrofolate -> ADP + H+ + phosphate + Tetrahydrofolyl-[Glu](2)  (cytosol)
   Genes: (ERR2230118.contigs.RAST.CDS.2258 or ERR2230118.contigs.RAST.CDS.487) and (ERR2230118.contigs.RAST.CDS.2258 or ERR2230118.contigs.RAST.CDS.487)
   MetaNetX MNXR82872

8. Formate-Tetrahydrofolate Ligase, EC 6.3.2.17
   ATP + Formate + 5,6,7,8-Tetrahydrofolate -> 10-Formyltetrahydrofolate + ADP + phosphate  (cytosol)
   Genes: ERR2230118.contigs.RAST.CDS.2084
   MetaNetX MNXR2319

9. Folylpolyglutamate Synthetase (10Fthf), EC 6.3.2.17
   10-Formyltetrahydrofolate + ATP + 4 L-glutamate -> 10-formyltetrahydrofolate-[Glu](5) + ADP + 3 H2O + H+ + phosphate  (cytosol)
   Genes: (ERR2230118.contigs.RAST.CDS.2258 or ERR2230118.contigs.RAST.CDS.487) and (ERR2230118.contigs.RAST.CDS.2258 or ERR2230118.contigs.RAST.CDS.487)
   MetaNetX MNXR81305

10. Methenyltetrahydrofolate Cyclohydrolase, EC 3.5.4.9
   H2O + 5,10-Methenyltetrahydrofolate <-> 10-Formyltetrahydrofolate + H+  (cytosol)
   Genes: ERR2230118.contigs.RAST.CDS.2084 or (ERR2230118.contigs.RAST.CDS.3270 and ERR2230118.contigs.RAST.CDS.3270)
   Rhea 23703; KEGG R01655; MetaNetX MNXR101748

11. Formiminotetrahydrofolate Cyclodeaminase (Ec 4.3.1.4), EC 3.2.1.18
   5-Formiminotetrahydrofolate + 2 H+ <-> 5,10-Methenyltetrahydrofolate + Ammonium  (cytosol)
   Genes: ERR2230118.contigs.RAST.CDS.3269
   MetaNetX MNXR82885

12. Methylenetetrahydrofolate Dehydrogenase (NADP), EC 1.5.1.5
   5,10-Methylenetetrahydrofolate + NADP+ <-> 5,10-Methenyltetrahydrofolate + NADPH  (cytosol)
   Genes: ERR2230118.contigs.RAST.CDS.3270 and ERR2230118.contigs.RAST.CDS.3270
   Rhea 22815; KEGG R01220; MetaNetX MNXR101749

13. 5-Formethyltetrahydrofolate Cyclo-Ligase, EC 6.3.3.2
   5-formyltetrahydrofolate(2-) + ATP -> ADP + 5,10-Methenyltetrahydrofolate + phosphate  (cytosol)
   Genes: ERR2230118.contigs.RAST.CDS.1556
   Rhea 10491; KEGG R02301; MetaNetX MNXR99668

14. 2-amino-4-hydroxy-6-hydroxymethyldihydropteridine diphosphokinase, EC 2.7.6.3
   2-Amino-4-hydroxy-6-hydroxymethyl-7,8-dihydropteridine + ATP -> 2-Amino-4-hydroxy-6-hydroxymethyl-7,8-dihydropteridine diphosphate + AMP + H+  (cytosol)
   Genes: ERR2230118.contigs.RAST.CDS.483
   MetaNetX MNXR55638

15. dihydropteroate synthase, EC 2.5.1.15
   2-Amino-4-hydroxy-6-hydroxymethyl-7,8-dihydropteridine diphosphate + 4-Aminobenzoate -> Dihydropteroate + Diphosphate  (cytosol)
   Genes: ERR2230118.contigs.RAST.CDS.484
   MetaNetX MNXR69004

16. methylenetetrahydrofolate reductase NADPH2, EC 1.5.1.20
   5-Methyltetrahydrofolate + NADP+ <-> 2 H+ + 5,10-Methylenetetrahydrofolate + NADPH  (cytosol)
   Genes: ERR2230118.contigs.RAST.CDS.1654
   MetaNetX MNXR3645

17. GTP 7, 8-8, 9-Dihydrolase, EC 3.5.4.16
   GTP + H2O -> Formamidopyrimidine nucleoside triphosphate  (cytosol)
   Genes: ERR2230118.contigs.RAST.CDS.486
   MetaNetX MNXR2834

18. Formamidopyrimidine Nucleoside Triphosphate 7, 8-8, 9-Dihydrolase, EC 3.5.4.16
   Formamidopyrimidine nucleoside triphosphate + H2O -> 2,5-Diaminopyrimidine nucleoside triphosphate + Formate + H+  (cytosol)
   Genes: ERR2230118.contigs.RAST.CDS.486
   MetaNetX MNXR85297

19. GTP 7, 8-8, 9-Dihydrolase, EC 3.5.4.16
   2,5-Diaminopyrimidine nucleoside triphosphate -> 2,5-Diamino-6-(5-triphosphoryl-3,4-trihydroxy-2-oxopentyl)- amino-4-oxopyrimidine  (cytosol)
   Genes: ERR2230118.contigs.RAST.CDS.486
   MetaNetX MNXR74388

20. 2-Amino-4-Hydroxy-6- (Erythro-1, 2, 3-Trihydroxypropyl) Dihydropteridine Triphosphate 7, 8-8, 9-Dihydrolase, EC 3.5.4.16
   7,8-dihydroneopterin 3-triphosphate(4-) + H2O -> 2,5-Diamino-6-(5-triphosphoryl-3,4-trihydroxy-2-oxopentyl)- amino-4-oxopyrimidine  (cytosol)
   Genes: ERR2230118.contigs.RAST.CDS.486
   MetaNetX MNXR74304

Genes: ERR2230118.contigs.RAST.CDS.485, ERR2230118.contigs.RAST.CDS.1820, ERR2230118.contigs.RAST.CDS.1266, ERR2230118.contigs.RAST.CDS.487, ERR2230118.contigs.RAST.CDS.2258, ERR2230118.contigs.RAST.CDS.484, ERR2230118.contigs.RAST.CDS.3269, ERR2230118.contigs.RAST.CDS.1556, ERR2230118.contigs.RAST.CDS.2084, ERR2230118.contigs.RAST.CDS.483, ERR2230118.contigs.RAST.CDS.1654, ERR2230118.contigs.RAST.CDS.3270, ERR2230118.contigs.RAST.CDS.486